A KEGG organism pathway
Organism: Ralstonia solanacearum UY031 (Prokaryotes > Bacteria > Betaproteobacteria > Ralstonia)
Derived from the reference map by orthology, which does not show that the pathway is active here.
Only part of this genome's gene assignments is listed here. (part 2 of 8)

Reaction sequence 9:
10. Protoporphyrin <=> Heme. Protoporphyrin + Fe2+ <=> Heme + 2 H+ (R00310, EC 4.98.1.1). Catalysed by protoporphyrin/coproporphyrin ferrochelatase: hemH (RSUY_08190).

Reaction sequence 10:
1. Benzoate <=> (1R,6S)-1,6-Dihydroxycyclohexa-2,4-diene-1-carboxylate. Benzoate + NADH + H+ + Oxygen <=> (1R,6S)-1,6-Dihydroxycyclohexa-2,4-diene-1-carboxylate + NAD+ (R05621, EC 1.14.12.10). Catalysed by benzoate/toluate 1,2-dioxygenase subunit alpha: cbdA (RSUY_19260); benzoate/toluate 1,2-dioxygenase subunit beta: cbdB (RSUY_19270); benzoate/toluate 1,2-dioxygenase reductase component: benC (RSUY_19280).
2. (1R,6S)-1,6-Dihydroxycyclohexa-2,4-diene-1-carboxylate <=> Catechol. (1R,6S)-1,6-Dihydroxycyclohexa-2,4-diene-1-carboxylate + NAD+ <=> Catechol + NADH + CO2 + H+ (R00813, EC 1.3.1.25). Catalysed by dihydroxycyclohexadiene carboxylate dehydrogenase: RSUY_19290.
3. New starting compound: Toluate <=> cis-1,2-Dihydroxy-4-methylcyclohexa-3,5-diene-1-carboxylate. Toluate + Oxygen + NADH + H+ <=> cis-1,2-Dihydroxy-4-methylcyclohexa-3,5-diene-1-carboxylate + NAD+ (R05290, EC 1.14.12.-). Catalysed by benzoate/toluate 1,2-dioxygenase subunit alpha: cbdA; benzoate/toluate 1,2-dioxygenase subunit beta: cbdB; benzoate/toluate 1,2-dioxygenase reductase component: benC.
4. cis-1,2-Dihydroxy-4-methylcyclohexa-3,5-diene-1-carboxylate <=> 4-Methylcatechol. cis-1,2-Dihydroxy-4-methylcyclohexa-3,5-diene-1-carboxylate + NAD+ <=> 4-Methylcatechol + CO2 + NADH + H+ (R05292, EC 1.3.1.67). Catalysed by dihydroxycyclohexadiene carboxylate dehydrogenase: RSUY_19290.
5. New starting compound: o-Toluate <=> 1,2-Dihydroxy-6-methylcyclohexa-3,5-dienecarboxylate. o-Toluate + Oxygen + NADH + H+ <=> 1,2-Dihydroxy-6-methylcyclohexa-3,5-dienecarboxylate + NAD+ (R05428, EC 1.14.12.-). Catalysed by benzoate/toluate 1,2-dioxygenase subunit alpha: cbdA; benzoate/toluate 1,2-dioxygenase subunit beta: cbdB; benzoate/toluate 1,2-dioxygenase reductase component: benC.
6. 1,2-Dihydroxy-6-methylcyclohexa-3,5-dienecarboxylate <=> 2,3-Dihydroxytoluene. 1,2-Dihydroxy-6-methylcyclohexa-3,5-dienecarboxylate + NAD+ <=> 2,3-Dihydroxytoluene + NADH + CO2 + H+ (R05314, EC 1.3.1.68). Catalysed by dihydroxycyclohexadiene carboxylate dehydrogenase: RSUY_19290.
7. New starting compound: m-Methylbenzoate <=> 1,6-Dihydroxy-5-methylcyclohexa-2,4-dienecarboxylate. m-Methylbenzoate + NADH + Oxygen + H+ <=> 1,6-Dihydroxy-5-methylcyclohexa-2,4-dienecarboxylate + NAD+ (R05665, EC 1.14.12.-). Catalysed by benzoate/toluate 1,2-dioxygenase subunit alpha: cbdA; benzoate/toluate 1,2-dioxygenase subunit beta: cbdB; benzoate/toluate 1,2-dioxygenase reductase component: benC.
8. 1,6-Dihydroxy-5-methylcyclohexa-2,4-dienecarboxylate <=> 2,3-Dihydroxytoluene. 1,6-Dihydroxy-5-methylcyclohexa-2,4-dienecarboxylate + NAD+ <=> 2,3-Dihydroxytoluene + CO2 + NADH + H+ (R05309, EC 1.3.1.-). Catalysed by dihydroxycyclohexadiene carboxylate dehydrogenase: RSUY_19290.

Reaction sequence 11:
1. Phosphoenolpyruvate + D-Erythrose 4-phosphate <=> 2-Dehydro-3-deoxy-D-arabino-heptonate 7-phosphate. Phosphoenolpyruvate + D-Erythrose 4-phosphate + H2O <=> 2-Dehydro-3-deoxy-D-arabino-heptonate 7-phosphate + Orthophosphate (R01826, EC 2.5.1.54). Catalysed by 3-deoxy-7-phosphoheptulonate synthase: aroG_1 (RSUY_08020), aroG_2 (RSUY_09590).
2. 2-Dehydro-3-deoxy-D-arabino-heptonate 7-phosphate <=> 3-Dehydroquinate. 2-Dehydro-3-deoxy-D-arabino-heptonate 7-phosphate <=> 3-Dehydroquinate + Orthophosphate (R03083, EC 4.2.3.4). Catalysed by 3-dehydroquinate synthase: aroB (RSUY_05020).
3. 3-Dehydroquinate <=> 3-Dehydroshikimate. 3-Dehydroquinate <=> 3-Dehydroshikimate + H2O (R03084, EC 4.2.1.10). Catalysed by 3-dehydroquinate dehydratase II: RSUY_06910.
4. 3-Dehydroshikimate <=> Shikimate. Shikimate + NADP+ <=> 3-Dehydroshikimate + NADPH + H+ (R02413, EC 1.1.1.25). Catalysed by shikimate dehydrogenase: RSUY_06990.
5. Shikimate <=> Shikimate 3-phosphate. ATP + Shikimate <=> ADP + Shikimate 3-phosphate (R02412, EC 2.7.1.71). Catalysed by shikimate kinase: aroK (RSUY_05010).
6. Shikimate 3-phosphate <=> 5-O-(1-Carboxyvinyl)-3-phosphoshikimate. Phosphoenolpyruvate + Shikimate 3-phosphate <=> Orthophosphate + 5-O-(1-Carboxyvinyl)-3-phosphoshikimate (R03460, EC 2.5.1.19). Catalysed by 3-phosphoshikimate 1-carboxyvinyltransferase: RSUY_11050.
7. 5-O-(1-Carboxyvinyl)-3-phosphoshikimate <=> Chorismate. 5-O-(1-Carboxyvinyl)-3-phosphoshikimate <=> Chorismate + Orthophosphate (R01714, EC 4.2.3.5). Catalysed by chorismate synthase: RSUY_21640.

Reaction sequence 12 (genes listed for only part of it):
1. 5-Phospho-alpha-D-ribose 1-diphosphate + L-Glutamine <=> 5-Phosphoribosylamine. Reaction R01072.
2. 5-Phosphoribosylamine <=> 5'-Phosphoribosylglycinamide. ATP + 5-Phosphoribosylamine + Glycine <=> ADP + Orthophosphate + 5'-Phosphoribosylglycinamide (R04144, EC 6.3.4.13). Catalysed by phosphoribosylamine---glycine ligase: purD (RSUY_12660).
3. 5'-Phosphoribosylglycinamide <=> 5'-Phosphoribosyl-N-formylglycinamide. 10-Formyltetrahydrofolate + 5'-Phosphoribosylglycinamide <=> Tetrahydrofolate + 5'-Phosphoribosyl-N-formylglycinamide (R04325, EC 2.1.2.2). Catalysed by phosphoribosylglycinamide formyltransferase 1: RSUY_25350.
4. 5'-Phosphoribosyl-N-formylglycinamide <=> 2-(Formamido)-N1-(5'-phosphoribosyl)acetamidine. ATP + 5'-Phosphoribosyl-N-formylglycinamide + L-Glutamine + H2O <=> ADP + Orthophosphate + 2-(Formamido)-N1-(5'-phosphoribosyl)acetamidine + L-Glutamate (R04463, EC 6.3.5.3). Catalysed by phosphoribosylformylglycinamidine synthase: RSUY_20330.
5. 2-(Formamido)-N1-(5'-phosphoribosyl)acetamidine <=> Aminoimidazole ribotide. Reaction R04208.
6. Aminoimidazole ribotide <=> 5-Carboxyamino-1-(5-phospho-D-ribosyl)imidazole. ATP + Aminoimidazole ribotide + HCO3- <=> ADP + Orthophosphate + 5-Carboxyamino-1-(5-phospho-D-ribosyl)imidazole (R07404, EC 6.3.4.18). Catalysed by 5-(carboxyamino)imidazole ribonucleotide synthase: RSUY_26800.
7. 5-Carboxyamino-1-(5-phospho-D-ribosyl)imidazole <=> 1-(5-Phospho-D-ribosyl)-5-amino-4-imidazolecarboxylate. Reaction R07405.
8. 1-(5-Phospho-D-ribosyl)-5-amino-4-imidazolecarboxylate <=> 1-(5'-Phosphoribosyl)-5-amino-4-(N-succinocarboxamide)-imidazole. Reaction R04591.
9. 1-(5'-Phosphoribosyl)-5-amino-4-(N-succinocarboxamide)-imidazole <=> 1-(5'-Phosphoribosyl)-5-amino-4-imidazolecarboxamide. 1-(5'-Phosphoribosyl)-5-amino-4-(N-succinocarboxamide)-imidazole <=> Fumarate + 1-(5'-Phosphoribosyl)-5-amino-4-imidazolecarboxamide (R04559, EC 4.3.2.2). Catalysed by adenylosuccinate lyase: purB (RSUY_07440).
10. 1-(5'-Phosphoribosyl)-5-amino-4-imidazolecarboxamide <=> 1-(5'-Phosphoribosyl)-5-formamido-4-imidazolecarboxamide. 10-Formyltetrahydrofolate + 1-(5'-Phosphoribosyl)-5-amino-4-imidazolecarboxamide <=> Tetrahydrofolate + 1-(5'-Phosphoribosyl)-5-formamido-4-imidazolecarboxamide (R04560, EC 2.1.2.3). Catalysed by phosphoribosylaminoimidazolecarboxamide formyltransferase / IMP cyclohydrolase: purH (RSUY_27600).
11. 1-(5'-Phosphoribosyl)-5-formamido-4-imidazolecarboxamide <=> IMP. IMP + H2O <=> 1-(5'-Phosphoribosyl)-5-formamido-4-imidazolecarboxamide (R01127, EC 3.5.4.10). Catalysed by phosphoribosylaminoimidazolecarboxamide formyltransferase / IMP cyclohydrolase: purH.

Reaction sequence 13:
1. L-Aspartate <=> Iminoaspartate. L-Aspartate + Oxygen <=> Iminoaspartate + Hydrogen peroxide (R00481, EC 1.4.3.16). Catalysed by L-aspartate oxidase: nadB_1 (RSUY_25270), nadB_2 (RSUY_45070). Alternatively: L-Aspartate + NAD+ <=> Iminoaspartate + NADH + H+ (R07410, EC 1.4.1.21). Catalysed by aspartate dehydrogenase: nadX (RSUY_39230). Alternatively: L-Aspartate + NADP+ <=> Iminoaspartate + NADPH + H+ (R07407, EC 1.4.1.21). Catalysed by aspartate dehydrogenase: nadX.
2. Iminoaspartate <=> Quinolinate. Quinolinate + 2 H2O + Orthophosphate <=> Iminoaspartate + Glycerone phosphate (R04292, EC 2.5.1.72). Catalysed by quinolinate synthase: nadA (RSUY_25290).
3. Quinolinate <=> Nicotinate D-ribonucleotide. Nicotinate D-ribonucleotide + Diphosphate + CO2 <=> Quinolinate + 5-Phospho-alpha-D-ribose 1-diphosphate (R03348, EC 2.4.2.19). Catalysed by nicotinate-nucleotide pyrophosphorylase (carboxylating): nadC (RSUY_25280).
4. Nicotinate D-ribonucleotide <=> Deamino-NAD+. ATP + Nicotinate D-ribonucleotide <=> Diphosphate + Deamino-NAD+ (R03005, EC 2.7.7.1, 2.7.7.18). Catalysed by nicotinate-nucleotide adenylyltransferase: nadD (RSUY_12640); bifunctional NMN adenylyltransferase/nudix hydrolase: RSUY_40200.
5. Deamino-NAD+ <=> NAD+. ATP + Deamino-NAD+ + L-Glutamine + H2O <=> AMP + Diphosphate + NAD+ + L-Glutamate (R00257, EC 6.3.5.1). Catalysed by NAD+ synthase (glutamine-hydrolysing): nadE (RSUY_24300).

Reaction sequence 14:
1. Chorismate <=> Anthranilate. Chorismate + Ammonia <=> Anthranilate + Pyruvate + H2O (R00985, EC 4.1.3.27). Catalysed by anthranilate synthase component I: trpE (RSUY_05890); anthranilate synthase component II: trpG (RSUY_05880). Alternatively: Chorismate + L-Glutamine <=> Anthranilate + Pyruvate + L-Glutamate (R00986, EC 4.1.3.27). Catalysed by anthranilate synthase component I: trpE; anthranilate synthase component II: trpG.
2. Anthranilate <=> N-(5-Phospho-D-ribosyl)anthranilate. N-(5-Phospho-D-ribosyl)anthranilate + Diphosphate <=> Anthranilate + 5-Phospho-alpha-D-ribose 1-diphosphate (R01073, EC 2.4.2.18). Catalysed by anthranilate phosphoribosyltransferase: RSUY_05860, RSUY_38880.
3. N-(5-Phospho-D-ribosyl)anthranilate <=> 1-(2-Carboxyphenylamino)-1-deoxy-D-ribulose 5-phosphate (R03509, EC 5.3.1.24). Catalysed by phosphoribosylanthranilate isomerase: trpF (RSUY_22910).
4. 1-(2-Carboxyphenylamino)-1-deoxy-D-ribulose 5-phosphate <=> Indoleglycerol phosphate. 1-(2-Carboxyphenylamino)-1-deoxy-D-ribulose 5-phosphate <=> Indoleglycerol phosphate + CO2 + H2O (R03508, EC 4.1.1.48). Catalysed by indole-3-glycerol phosphate synthase: RSUY_05850, RSUY_38870.
5. Indoleglycerol phosphate <=> L-Tryptophan. L-Serine + Indoleglycerol phosphate <=> L-Tryptophan + D-Glyceraldehyde 3-phosphate + H2O (R02722, EC 4.2.1.20). Catalysed by tryptophan synthase alpha chain: RSUY_11630, RSUY_22880; tryptophan synthase beta chain: RSUY_11640, trpB (RSUY_22900).

Reaction sequence 15:
1. Acetyl-CoA + Oxaloacetate <=> Citrate. Reaction R00351 (gltA_2, prpC_1, prpC_2), as in step 1 of reaction sequence 3.
2. Citrate <=> cis-Aconitate. Reaction R01325 (acn, citB), as in step 2 of reaction sequence 3.
3. cis-Aconitate <=> Isocitrate. Reaction R01900 (acn, citB), as in step 2 of reaction sequence 3.
4. Isocitrate <=> Glyoxylate. Isocitrate <=> Succinate + Glyoxylate (R00479, EC 4.1.3.1). Catalysed by isocitrate/methylisocitrate lyase: icl.
5. Acetyl-CoA + Glyoxylate <=> (S)-Malate. (S)-Malate + CoA <=> Acetyl-CoA + H2O + Glyoxylate (R00472, EC 2.3.3.9). Catalysed by malate synthase: aceB (RSUY_18000).
6. (S)-Malate <=> Oxaloacetate. Reaction R00342 (mdh), as in step 10 of reaction sequence 3.

Reaction sequence 16 (genes listed for only part of it):
1. Oxaloacetate <=> Phosphoenolpyruvate. GTP + Oxaloacetate <=> GDP + Phosphoenolpyruvate + CO2 (R00431, EC 4.1.1.32). Catalysed by phosphoenolpyruvate carboxykinase (GTP): pckG (RSUY_00210). Alternatively: ITP + Oxaloacetate <=> IDP + Phosphoenolpyruvate + CO2 (R00726, EC 4.1.1.32). Catalysed by phosphoenolpyruvate carboxykinase (GTP): pckG.
2. Phosphoenolpyruvate <=> 2-Phospho-D-glycerate. 2-Phospho-D-glycerate <=> Phosphoenolpyruvate + H2O (R00658, EC 4.2.1.11). Catalysed by enolase 1/2/3: RSUY_15460.
3. 2-Phospho-D-glycerate <=> 3-Phospho-D-glycerate (R01518, EC 5.4.2.11). Catalysed by 2,3-bisphosphoglycerate-dependent phosphoglycerate mutase: RSUY_29210; 2,3-bisphosphoglycerate-dependent phosphoglycerate mutase: pspA_2 (RSUY_27660).
4. 3-Phospho-D-glycerate <=> 3-Phospho-D-glyceroyl phosphate. Reaction R01512.
5. 3-Phospho-D-glyceroyl phosphate <=> D-Glyceraldehyde 3-phosphate. D-Glyceraldehyde 3-phosphate + Orthophosphate + NAD+ <=> 3-Phospho-D-glyceroyl phosphate + NADH + H+ (R01061, EC 1.2.1.12). Catalysed by glyceraldehyde 3-phosphate dehydrogenase (phosphorylating): gapA (RSUY_07150).
6. D-Glyceraldehyde 3-phosphate <=> Glycerone phosphate. Reaction R01015.
7. Glycerone phosphate + D-Glyceraldehyde 3-phosphate <=> D-Fructose 1,6-bisphosphate. Reaction R01068.
8. D-Fructose 1,6-bisphosphate <=> D-Fructose 6-phosphate. D-Fructose 1,6-bisphosphate + H2O <=> D-Fructose 6-phosphate + Orthophosphate (R00762, EC 3.1.3.11). Catalysed by fructose-1,6-bisphosphatase I: fbp_2 (RSUY_13100).

Reaction sequence 17:
1. UDP <=> dUDP. Reaction R02018 (nrdA, nrdB), as in step 7 of reaction sequence 7.
2. dUDP <=> dUTP. Reaction R02331 (RSUY_16390), as in step 8 of reaction sequence 7.
3. dUTP <=> dUMP. dUTP + H2O <=> dUMP + Diphosphate (R02100, EC 3.6.1.23). Catalysed by dUTP diphosphatase: RSUY_25440.
4. dUMP <=> dTMP. dUMP + 5,10-Methylenetetrahydrofolate <=> Dihydrofolate + dTMP (R02101, EC 2.1.1.45). Catalysed by thymidylate synthase: RSUY_13660, RSUY_30660.
5. dTMP <=> dTDP. ATP + dTMP <=> ADP + dTDP (R02094, EC 2.7.4.9). Catalysed by dTMP kinase: RSUY_19730.
6. dTDP <=> dTTP. ATP + dTDP <=> ADP + dTTP (R02093, EC 2.7.4.6). Catalysed by nucleoside-diphosphate kinase: RSUY_16390.

Reaction sequence 18 (genes listed for only part of it):
1. AMP <=> IMP. Reaction R00181.
2. IMP <=> Inosine. IMP + H2O <=> Inosine + Orthophosphate (R01126, EC 3.1.3.5). Catalysed by 5'/3'-nucleotidase: RSUY_16310.
3. From the substrate of step 1: AMP <=> Adenosine. AMP + H2O <=> Adenosine + Orthophosphate (R00183, EC 3.1.3.5). Catalysed by 5'/3'-nucleotidase: RSUY_16310.
4. Adenosine <=> Inosine. Adenosine + H2O <=> Inosine + Ammonia (R01560, EC 3.5.4.4). Catalysed by purine-nucleoside/S-methyl-5'-thioadenosine phosphorylase / adenosine deaminase: yfiH (RSUY_20780).
5. Inosine <=> Hypoxanthine. Inosine + Orthophosphate <=> Hypoxanthine + alpha-D-Ribose 1-phosphate (R01863, EC 2.4.2.1). Catalysed by purine-nucleoside/S-methyl-5'-thioadenosine phosphorylase / adenosine deaminase: yfiH; purine/pyrimidine-nucleoside phosphorylase: RSUY_08590.
6. Hypoxanthine <=> Xanthine. Hypoxanthine + NAD+ + H2O <=> Xanthine + NADH + H+ (R01768, EC 1.17.1.4). Catalysed by xanthine dehydrogenase small subunit: kdhB (RSUY_13370); xanthine dehydrogenase large subunit: pucD (RSUY_13360).
7. Xanthine <=> Urate. Xanthine + NAD+ + H2O <=> Urate + NADH + H+ (R02103, EC 1.17.1.4). Catalysed by xanthine dehydrogenase small subunit: kdhB; xanthine dehydrogenase large subunit: pucD.

Reaction sequence 19 (genes listed for only part of it):
1. D-Fructose 6-phosphate <=> D-Glucosamine 6-phosphate. L-Glutamine + D-Fructose 6-phosphate <=> L-Glutamate + D-Glucosamine 6-phosphate (R00768, EC 2.6.1.16). Catalysed by glutamine---fructose-6-phosphate transaminase (isomerizing): glmS (RSUY_30700).
2. D-Glucosamine 6-phosphate <=> alpha-D-Glucosamine 1-phosphate. alpha-D-Glucosamine 1-phosphate <=> D-Glucosamine 6-phosphate (R02060, EC 5.4.2.10). Catalysed by phosphoglucosamine mutase: glmM (RSUY_21960).
3. alpha-D-Glucosamine 1-phosphate <=> N-Acetyl-alpha-D-glucosamine 1-phosphate. Acetyl-CoA + alpha-D-Glucosamine 1-phosphate <=> CoA + N-Acetyl-alpha-D-glucosamine 1-phosphate (R05332, EC 2.3.1.157). Catalysed by bifunctional UDP-N-acetylglucosamine pyrophosphorylase / glucosamine-1-phosphate N-acetyltransferase: RSUY_30710.
4. N-Acetyl-alpha-D-glucosamine 1-phosphate <=> UDP-N-acetyl-alpha-D-glucosamine. UTP + N-Acetyl-alpha-D-glucosamine 1-phosphate <=> Diphosphate + UDP-N-acetyl-alpha-D-glucosamine (R00416, EC 2.7.7.23). Catalysed by bifunctional UDP-N-acetylglucosamine pyrophosphorylase / glucosamine-1-phosphate N-acetyltransferase: RSUY_30710.
5. UDP-N-acetyl-alpha-D-glucosamine <=> UDP-N-acetyl-3-(1-carboxyvinyl)-D-glucosamine. Reaction R00660.
6. UDP-N-acetyl-3-(1-carboxyvinyl)-D-glucosamine <=> UDP-N-acetylmuramate. UDP-N-acetylmuramate + NAD+ <=> UDP-N-acetyl-3-(1-carboxyvinyl)-D-glucosamine + NADH + H+ (R03191, EC 1.3.1.98). Catalysed by UDP-N-acetylmuramate dehydrogenase: RSUY_26180. Alternatively: UDP-N-acetylmuramate + NADP+ <=> UDP-N-acetyl-3-(1-carboxyvinyl)-D-glucosamine + NADPH + H+ (R03192, EC 1.3.1.98). Catalysed by UDP-N-acetylmuramate dehydrogenase: RSUY_26180.

Reaction sequence 20 (genes listed for only part of it):
1. GTP <=> Formamidopyrimidine nucleoside triphosphate. Reaction R00428 (RSUY_12350), as in step 1 of reaction sequence 2.
2. Formamidopyrimidine nucleoside triphosphate <=> 2,5-Diaminopyrimidine nucleoside triphosphate. Reaction R05046 (RSUY_12350), as in step 2 of reaction sequence 2.
3. 2,5-Diaminopyrimidine nucleoside triphosphate <=> 2,5-Diamino-6-(5'-triphosphoryl-3',4'-trihydroxy-2'-oxopentyl)-amino-4-oxopyrimidine. Reaction R05048 (RSUY_12350), as in step 3 of reaction sequence 2.
4. 2,5-Diamino-6-(5'-triphosphoryl-3',4'-trihydroxy-2'-oxopentyl)-amino-4-oxopyrimidine <=> 7,8-Dihydroneopterin 3'-triphosphate. Reaction R04639 (RSUY_12350), as in step 4 of reaction sequence 2.
5. 7,8-Dihydroneopterin 3'-triphosphate <=> 6-Carboxy-5,6,7,8-tetrahydropterin. 7,8-Dihydroneopterin 3'-triphosphate + H2O <=> 6-Carboxy-5,6,7,8-tetrahydropterin + Acetaldehyde + Triphosphate (R09959, EC 4.1.2.50). Catalysed by 6-pyruvoyltetrahydropterin/6-carboxytetrahydropterin synthase: queD (RSUY_18910).
6. 6-Carboxy-5,6,7,8-tetrahydropterin <=> 7-Carboxy-7-carbaguanine. Reaction R10002.
7. 7-Carboxy-7-carbaguanine <=> 7-Cyano-7-carbaguanine. 2 ATP + Ammonia + 7-Carboxy-7-carbaguanine <=> 2 AMP + 2 Diphosphate + 7-Cyano-7-carbaguanine (R09978, EC 6.3.4.20). Catalysed by 7-cyano-7-deazaguanine synthase: queC (RSUY_09560).
8. 7-Cyano-7-carbaguanine <=> 7-Aminomethyl-7-carbaguanine. Reaction R07605.

Reaction sequence 21:
1. UMP <=> UDP. ATP + UMP <=> ADP + UDP (R00158, EC 2.7.4.22). Catalysed by uridylate kinase: pyrH (RSUY_18440).
2. UDP <=> UTP. ATP + UDP <=> ADP + UTP (R00156, EC 2.7.4.6). Catalysed by nucleoside-diphosphate kinase: RSUY_16390.
3. UTP <=> CTP. ATP + UTP + Ammonia <=> ADP + Orthophosphate + CTP (R00571, EC 6.3.4.2). Catalysed by CTP synthase: RSUY_15430. Alternatively: ATP + UTP + L-Glutamine + H2O <=> ADP + Orthophosphate + CTP + L-Glutamate (R00573, EC 6.3.4.2). Catalysed by CTP synthase: RSUY_15430.
4. CTP <=> CDP. ATP + CDP <=> ADP + CTP (R00570, EC 2.7.4.6). Catalysed by nucleoside-diphosphate kinase: RSUY_16390.

Reaction sequence 22:
1. L-Tyrosine <=> 3-(4-Hydroxyphenyl)pyruvate. L-Tyrosine + 2-Oxoglutarate <=> 3-(4-Hydroxyphenyl)pyruvate + L-Glutamate (R00734, EC 2.6.1.1, 2.6.1.57, 2.6.1.9). Catalysed by aspartate aminotransferase: RSUY_40980, RSUY_44180; histidinol-phosphate aminotransferase: RSUY_05210, RSUY_11030; aromatic-amino-acid transaminase: tyrB (RSUY_14300).
2. 3-(4-Hydroxyphenyl)pyruvate <=> Homogentisate. 3-(4-Hydroxyphenyl)pyruvate + Oxygen <=> Homogentisate + CO2 (R02521, EC 1.13.11.27). Catalysed by 4-hydroxyphenylpyruvate dioxygenase: hpd (RSUY_03530).
3. Homogentisate <=> 4-Maleylacetoacetate. Homogentisate + Oxygen <=> 4-Maleylacetoacetate (R02519, EC 1.13.11.5). Catalysed by homogentisate 1,2-dioxygenase: RSUY_38980.
4. 4-Maleylacetoacetate <=> 4-Fumarylacetoacetate (R03181, EC 5.2.1.2). Catalysed by maleylacetoacetate isomerase: RSUY_15070, RSUY_28900.
5. 4-Fumarylacetoacetate <=> Acetoacetate + Fumarate. Acetoacetate + Fumarate <=> 4-Fumarylacetoacetate + H2O (R01364, EC 3.7.1.2). Catalysed by fumarylacetoacetase: RSUY_38970; fumarylacetoacetate (FAA) hydrolase: RSUY_29790.

Reaction sequence 23 (genes listed for only part of it):
1. L-Aspartate <=> 4-Phospho-L-aspartate. Reaction R00480.
2. 4-Phospho-L-aspartate <=> L-Aspartate 4-semialdehyde. L-Aspartate 4-semialdehyde + Orthophosphate + NADP+ <=> 4-Phospho-L-aspartate + NADPH + H+ (R02291, EC 1.2.1.11). Catalysed by aspartate-semialdehyde dehydrogenase: asd (RSUY_22940).
3. L-Aspartate 4-semialdehyde <=> (2S,4S)-4-Hydroxy-2,3,4,5-tetrahydrodipicolinate. L-Aspartate 4-semialdehyde + Pyruvate <=> (2S,4S)-4-Hydroxy-2,3,4,5-tetrahydrodipicolinate + H2O (R10147, EC 4.3.3.7). Catalysed by 4-hydroxy-tetrahydrodipicolinate synthase: RSUY_07680, RSUY_08810, RSUY_44290.
4. (2S,4S)-4-Hydroxy-2,3,4,5-tetrahydrodipicolinate <=> 2,3,4,5-Tetrahydrodipicolinate. Reaction R04198 or R04199.
5. 2,3,4,5-Tetrahydrodipicolinate <=> N-Succinyl-2-L-amino-6-oxoheptanedioate. Reaction R04365.
6. N-Succinyl-2-L-amino-6-oxoheptanedioate <=> N-Succinyl-LL-2,6-diaminoheptanedioate. N-Succinyl-LL-2,6-diaminoheptanedioate + 2-Oxoglutarate <=> N-Succinyl-2-L-amino-6-oxoheptanedioate + L-Glutamate (R04475, EC 2.6.1.17). Catalysed by acetylornithine/N-succinyldiaminopimelate aminotransferase: argD (RSUY_25150); N-succinyldiaminopimelate aminotransferase: dapL (RSUY_18300).
7. N-Succinyl-LL-2,6-diaminoheptanedioate <=> LL-2,6-Diaminoheptanedioate. N-Succinyl-LL-2,6-diaminoheptanedioate + H2O <=> Succinate + LL-2,6-Diaminoheptanedioate (R02734, EC 3.5.1.18). Catalysed by succinyl-diaminopimelate desuccinylase: dapE_1 (RSUY_18260).
8. LL-2,6-Diaminoheptanedioate <=> meso-2,6-Diaminoheptanedioate. Reaction R02735.
9. meso-2,6-Diaminoheptanedioate <=> L-Lysine. meso-2,6-Diaminoheptanedioate <=> L-Lysine + CO2 (R00451, EC 4.1.1.20). Catalysed by diaminopimelate decarboxylase: lysA_1 (RSUY_04920).

Reaction sequence 24:
1. Pimeloyl-[acyl-carrier protein] <=> 8-Amino-7-oxononanoate. Pimeloyl-[acyl-carrier protein] + L-Alanine <=> 8-Amino-7-oxononanoate + Acyl-carrier protein + CO2 (R10124, EC 2.3.1.47). Catalysed by 8-amino-7-oxononanoate synthase: bioF (RSUY_19310).
2. New starting compound: Pimeloyl-CoA <=> 8-Amino-7-oxononanoate. Pimeloyl-CoA + L-Alanine <=> 8-Amino-7-oxononanoate + CoA + CO2 (R03210, EC 2.3.1.47). Catalysed by 8-amino-7-oxononanoate synthase: bioF.
3. 8-Amino-7-oxononanoate <=> 7,8-Diaminononanoate. S-Adenosyl-L-methionine + 8-Amino-7-oxononanoate <=> S-Adenosyl-4-methylthio-2-oxobutanoate + 7,8-Diaminononanoate (R03231, EC 2.6.1.62). Catalysed by adenosylmethionine---8-amino-7-oxononanoate aminotransferase: bioA_1 (RSUY_19300).
4. 7,8-Diaminononanoate <=> Dethiobiotin. ATP + 7,8-Diaminononanoate + CO2 <=> ADP + Orthophosphate + Dethiobiotin (R03182, EC 6.3.3.3). Catalysed by dethiobiotin synthetase: bioD1 (RSUY_19320).
5. Dethiobiotin <=> Biotin. Dethiobiotin + Sulfur donor + 2 S-Adenosyl-L-methionine + 2 e- + 2 H+ <=> Biotin + 2 L-Methionine + 2 5'-Deoxyadenosine (R01078, EC 2.8.1.6). Catalysed by biotin synthase: bioB (RSUY_30160).

Reaction sequence 25 (genes listed for only part of it):
1. Xanthine <=> Urate. Reaction R02103 (kdhB, pucD), as in step 7 of reaction sequence 18.
2. Urate <=> 5-Hydroxyisourate. Reaction R02106 or R09514.
3. 5-Hydroxyisourate <=> 5-Hydroxy-2-oxo-4-ureido-2,5-dihydro-1H-imidazole-5-carboxylate. 5-Hydroxyisourate + H2O <=> 5-Hydroxy-2-oxo-4-ureido-2,5-dihydro-1H-imidazole-5-carboxylate (R06601, EC 3.5.2.17). Catalysed by 5-hydroxyisourate hydrolase: pucM (RSUY_13200).
4. 5-Hydroxy-2-oxo-4-ureido-2,5-dihydro-1H-imidazole-5-carboxylate <=> (S)-Allantoin. 5-Hydroxy-2-oxo-4-ureido-2,5-dihydro-1H-imidazole-5-carboxylate <=> (S)-Allantoin + CO2 (R06604, EC 4.1.1.97). Catalysed by 2-oxo-4-hydroxy-4-carboxy-5-ureidoimidazoline decarboxylase: pucL (RSUY_13150).
5. (S)-Allantoin <=> Allantoate. (S)-Allantoin + H2O <=> Allantoate (R02425, EC 3.5.2.5). Catalysed by allantoinase: pgdA_1 (RSUY_13160).
6. Allantoate <=> Urea. Allantoate + H2O <=> (S)-Ureidoglycolate + Urea (R02422, EC 3.5.3.4). Catalysed by allantoicase: alc (RSUY_02240).

Reaction sequence 26:
1. GTP <=> (8S)-3',8-Cyclo-7,8-dihydroguanosine 5'-triphosphate. GTP + S-Adenosyl-L-methionine + Reduced acceptor <=> (8S)-3',8-Cyclo-7,8-dihydroguanosine 5'-triphosphate + 5'-Deoxyadenosine + L-Methionine + Acceptor (R09394, EC 4.1.99.22). Catalysed by GTP 3',8-cyclase: moaA (RSUY_14580).
2. (8S)-3',8-Cyclo-7,8-dihydroguanosine 5'-triphosphate <=> Precursor Z. (8S)-3',8-Cyclo-7,8-dihydroguanosine 5'-triphosphate + H2O <=> Precursor Z + Diphosphate (R11372, EC 4.6.1.17). Catalysed by cyclic pyranopterin monophosphate synthase: moaC (RSUY_26960).
3. Precursor Z <=> Molybdopterin. Precursor Z + 2 Thiocarboxy-[sulfur-carrier protein] <=> Molybdopterin + 2 Sulfur-carrier protein (R09395, EC 2.8.1.12). Catalysed by molybdopterin synthase catalytic subunit: moaE (RSUY_17700).
4. Molybdopterin <=> Adenylated molybdopterin. ATP + Molybdopterin <=> Diphosphate + Adenylated molybdopterin (R09726, EC 2.7.7.75). Catalysed by molybdopterin adenylyltransferase: mog (RSUY_13620).
5. Adenylated molybdopterin <=> Molybdoenzyme molybdenum cofactor. Adenylated molybdopterin + Molybdate <=> Molybdoenzyme molybdenum cofactor + AMP + H2O (R09735, EC 2.10.1.1). Catalysed by molybdopterin molybdotransferase: moeA_1 (RSUY_14560), moeA_2 (RSUY_17680).

Reaction sequence 27 (genes listed for only part of it):
1. L-Glutamate <=> N-Acetyl-L-glutamate. Acetyl-CoA + L-Glutamate <=> CoA + N-Acetyl-L-glutamate (R00259, EC 2.3.1.1). Catalysed by amino-acid N-acetyltransferase: argA (RSUY_16840).
2. N-Acetyl-L-glutamate <=> N-Acetyl-L-glutamate 5-phosphate. Reaction R02649.
3. N-Acetyl-L-glutamate 5-phosphate <=> N-Acetyl-L-glutamate 5-semialdehyde. N-Acetyl-L-glutamate 5-semialdehyde + Orthophosphate + NADP+ <=> N-Acetyl-L-glutamate 5-phosphate + NADPH + H+ (R03443, EC 1.2.1.38). Catalysed by N-acetyl-gamma-glutamyl-phosphate reductase: argC_1 (RSUY_31040), argC_2 (RSUY_39750).
4. N-Acetyl-L-glutamate 5-semialdehyde <=> N-Acetylornithine. N-Acetylornithine + 2-Oxoglutarate <=> N-Acetyl-L-glutamate 5-semialdehyde + L-Glutamate (R02283, EC 2.6.1.11). Catalysed by acetylornithine/N-succinyldiaminopimelate aminotransferase: argD.
5. N-Acetylornithine <=> L-Ornithine. N-Acetylornithine + H2O <=> Acetate + L-Ornithine (R00669, EC 3.5.1.16). Catalysed by acetylornithine deacetylase: argE_2 (RSUY_06100), argE_3 (RSUY_20650).

Reaction sequence 28 (genes listed for only part of it):
1. D-Fructose 6-phosphate + D-Glyceraldehyde 3-phosphate <=> D-Erythrose 4-phosphate + D-Xylulose 5-phosphate (R01067, EC 2.2.1.1). Catalysed by transketolase: tktA (RSUY_07140).
2. D-Erythrose 4-phosphate + D-Fructose 6-phosphate <=> Sedoheptulose 7-phosphate + D-Glyceraldehyde 3-phosphate. Reaction R08575.
3. Sedoheptulose 7-phosphate + D-Glyceraldehyde 3-phosphate <=> D-Ribose 5-phosphate + D-Xylulose 5-phosphate (R01641, EC 2.2.1.1). Catalysed by transketolase: tktA.
4. D-Xylulose 5-phosphate <=> D-Ribulose 5-phosphate. D-Ribulose 5-phosphate <=> D-Xylulose 5-phosphate (R01529, EC 5.1.3.1). Catalysed by ribulose-phosphate 3-epimerase: rpe (RSUY_05910).
5. D-Ribulose 5-phosphate <=> D-Ribose 5-phosphate. D-Ribose 5-phosphate <=> D-Ribulose 5-phosphate (R01056, EC 5.3.1.6). Catalysed by ribose 5-phosphate isomerase A: RSUY_16610.

Reaction sequence 29:
1. Catechol <=> cis,cis-Muconate. Catechol + Oxygen <=> cis,cis-Muconate (R00817, EC 1.13.11.1). Catalysed by catechol 1,2-dioxygenase: catA (RSUY_19250).
2. cis,cis-Muconate <=> (S)-5-Oxo-2,5-dihydrofuran-2-acetate (R06989, EC 5.5.1.1). Catalysed by muconate cycloisomerase: catB (RSUY_19230).
3. (S)-5-Oxo-2,5-dihydrofuran-2-acetate <=> 2-Oxo-2,3-dihydrofuran-5-acetate (R06990, EC 5.3.3.4). Catalysed by muconolactone D-isomerase: catC (RSUY_19240).
4. 2-Oxo-2,3-dihydrofuran-5-acetate <=> 3-Oxoadipate. 2-Oxo-2,3-dihydrofuran-5-acetate + H2O <=> 3-Oxoadipate (R02991, EC 3.1.1.24). Catalysed by 3-oxoadipate enol-lactonase: catD_1 (RSUY_12050), catD_2 (RSUY_29820).

Reaction sequence 30:
1. Acetyl-CoA <=> Malonyl-CoA. ATP + Acetyl-CoA + HCO3- <=> ADP + Orthophosphate + Malonyl-CoA (R00742, EC 6.4.1.2). Catalysed by acetyl-CoA carboxylase, biotin carboxylase subunit: accC_1 (RSUY_06890), accC_2 (RSUY_41010); acetyl-CoA carboxylase carboxyl transferase subunit alpha: RSUY_15880; acetyl-CoA carboxylase carboxyl transferase subunit beta: RSUY_22870; acetyl-CoA carboxylase biotin carboxyl carrier protein: accB_1 (RSUY_06900), accB_2 (RSUY_41000), RSUY_41040.

Name of this pathway: Metabolic pathways - Ralstonia solanacearum UY031
KEGG pathway rsy01100
